AGORA2 Enterococcus faecalis WH571: Fructose and mannose metabolism
Organism: Enterococcus faecalis WH571
11 reactions and 9 genes.

reaction | equation | compartment | EC | gene rule | PMID
FBA2: D-Fructose 1-Phosphate D-Glyceraldehyde-3-Phosphate-Lyase | D-Fructose 1-phosphate ⇌ Dihydroxyacetone phosphate + D-Glyceraldehyde | cytosol | 4.1.2.13 | UE1_RS11960 | -
RMPA: Rhamnulose-1-phosphate aldolase | L-Rhamnulose 1-phosphate ⇌ Dihydroxyacetone phosphate + (S)-lactaldehyde | cytosol | 4.1.2.19 | UE1_RS08590 | -
HEX4: Hexokinase (D-Mannose:ATP) | ATP + D-Mannose → ADP + H+ + D-Mannose 6-phosphate | cytosol | 2.7.1.1, 2.7.1.7 | - | -
MAN6PI: Mannose-6-Phosphate Isomerase | D-Mannose 6-phosphate ⇌ D-Fructose 6-phosphate | cytosol | 5.3.1.8 | UE1_RS18065 | -
M1PD: mannitol-1-phosphate 5-dehydrogenase | D-Mannitol 1-phosphate + NAD+ ⇌ D-Fructose 6-phosphate + H+ + NADH | cytosol | 1.1.1.17 | UE1_RS08480 | -
SBTPD: sorbitol-6-phosphate dehydrogenase | NAD+ + D-Sorbitol 6-phosphate ⇌ D-Fructose 6-phosphate + H+ + NADH | cytosol | 1.1.1.140 | UE1_RS06425 | -
PMANM: Phosphomannomutase | D-Mannose 1-phosphate ⇌ D-Mannose 6-phosphate | cytosol | 5.4.2.8 | UE1_RS17445 | -
RMI: L-rhamnose isomerase | L-Rhamnose ⇌ L-Rhamnulose | cytosol | 5.3.1.14 | UE1_RS08585 | -
RMK: rhamnulokinase | ATP + L-Rhamnulose → ADP + H+ + L-Rhamnulose 1-phosphate | cytosol | 2.7.1.5 | UE1_RS08580 | -
XYLI2: xylose isomerase | D-glucose ⇌ D-Fructose | cytosol | 5.3.1.5 | UE1_RS09155 | -
HEX7: Hexokinase (D-Fructose:ATP) | ATP + D-Fructose → ADP + D-Fructose 6-phosphate + H+ | cytosol | 2.7.1.1, 2.7.1.4 | - | -

Genes: UE1_RS11960, UE1_RS08480, UE1_RS18065, UE1_RS17445, UE1_RS08585, UE1_RS08580, UE1_RS08590, UE1_RS06425, UE1_RS09155